Histidine metabolism in an organism or community that the file does not name
Subsystem of C4GEM_v3 (hageman/DigiGEM), a genome-scale metabolic model of an organism or community that the file does not name. It holds 15 reactions.

reaction | equation | compartment | EC | gene rule | PMID
R01071_c: 1-(5-Phospho-D-ribosyl)-ATP:pyrophosphate phosphoribosyl-transferase | 5-Phospho-alpha-D-ribose 1-diphosphate + ATP → Phosphoribosyl-ATP + Pyrophosphate | cytosol | 2.4.2.17 | - | -
R04035_c: histidine biosynthesis bifunctional protein (HISIE) | H2O + Phosphoribosyl-ATP → Phosphoribosyl-AMP + Pyrophosphate | cytosol | 3.6.1.31 | - | -
R04037_c: histidine biosynthesis bifunctional protein (HISIE) | H2O + Phosphoribosyl-AMP → 5-(5-Phospho-D-ribosylaminoformimino)-1-(5-phosphoribosyl)-imidazole-4-carboxamide | cytosol | 3.6.1.31 | - | -
R04640_c: N'-5'-phosphoribosyl-formimino-5-aminoimidazole-4- carboxamide ribonucleotide isomerase | 5-(5-Phospho-D-ribosylaminoformimino)-1-(5-phosphoribosyl)-imidazole-4-carboxamide → N-(5'-Phospho-D-1'-ribulosylformimino)-5-amino-1-(5''-phospho-D-ribosyl)-4-imidazolecarboxamide | cytosol | 5.3.1.16 | - | -
R04558_c: imidazole glycerol phosphate synthase hisHF, chloroplast / IGP synthase / ImGPP synthase / IGPS | L-Glutamine + N-(5'-Phospho-D-1'-ribulosylformimino)-5-amino-1-(5''-phospho-D-ribosyl)-4-imidazolecarboxamide → 1-(5'-Phosphoribosyl)-5-amino-4-imidazolecarboxamide + D-erythro-1-(Imidazol-4-yl)glycerol 3-phosphate + L-Glutamate | cytosol | - | - | -
R03243_c: histidinol-phosphate aminotransferase, putative | 2-Oxoglutarate + L-Histidinol phosphate ⇌ 3-(Imidazol-4-yl)-2-oxopropyl phosphate + L-Glutamate | cytosol | 2.6.1.9 | - | -
R03457_c: imidazoleglycerol-phosphate dehydratase, putative | D-erythro-1-(Imidazol-4-yl)glycerol 3-phosphate → 3-(Imidazol-4-yl)-2-oxopropyl phosphate + H2O | cytosol | 4.2.1.19 | - | -
R03013_c: L-Histidinol-phosphate phosphohydrolase | H2O + L-Histidinol phosphate → L-Histidinol + Orthophosphate | cytosol | - | - | -
R03012_c: L-Histidinol:NAD+ oxidoreductase | L-Histidinol + NAD+ → H+ + L-Histidinal + NADH | cytosol | 1.1.1.23 | - | -
R01163_c: L-Histidinal:NAD+ oxidoreductase | H2O + L-Histidinal + 2 NAD+ → H+ + L-Histidine + 2 NADH | cytosol | - | - | -
R01159_c: protein arginine N-methyltransferase family protein | L-Histidine + S-Adenosyl-L-methionine → N(pi)-Methyl-L-histidine + S-Adenosyl-L-homocysteine | cytosol | 2.1.1.- | - | -
R01167_c: carboxy-lyase | L-Histidine → 1H-Imidazole-4-ethanamine + CO2 | cytosol | 4.1.1.22 | - | -
R02150_c: copper amine oxidase, putative | 1H-Imidazole-4-ethanamine + H2O + Oxygen → H2O2 + Imidazole-4-acetaldehyde + NH3 | cytosol | - | - | -
R04065_c: aldehyde dehydrogenase, mitochondrial (ALDH3) | H2O + Imidazole-4-acetaldehyde + NAD+ → H+ + Imidazole-4-acetate + NADH | cytosol | 1.2.1.3 | - | -
R03655_c: histidyl-tRNA synthetase, putative / histidine--tRNA ligase, putative | ATP + L-Histidine + tRNA(His) → AMP + L-Histidyl-tRNA(His) + Pyrophosphate | cytosol | 6.1.1.21 | - | -